Quorum sensing - Corynebacterium pseudotuberculosis 316
KEGG pathway cpg02024
Organism: Corynebacterium pseudotuberculosis 316 (Prokaryotes > Bacteria > Actinomycetota > Corynebacterium)
The steps and any description are KEGG's general ones. This genome's genes are matched to them by orthology.
Class: Cellular Processes > Cellular community - prokaryotes

[Genes]
- CP316_10725: anthranilate synthase component 1 [K01657; EC 4.1.3.27]
- CP316_10730: anthranilate synthase component II [K01658; EC 4.1.3.27]
- CP316_07285: 3-deoxy-7-phosphoheptulonate synthase class II [K01626; EC 2.5.1.54]
- CP316_01370: AMP-binding protein [K01897; EC 6.2.1.3]
- CP316_07835: AMP-binding protein [K01897; EC 6.2.1.3]
- CP316_01115: cyclic nucleotide-binding domain-containing protein [K10914]
- ribD (CP316_05780): bifunctional diaminohydroxyphosphoribosylaminopyrimidine deaminase/5-amino-6-(5-phosphoribosylamino)uracil reductase RibD [K11752; EC 3.5.4.26, 1.1.1.193]
- CP316_03955: ABC transporter substrate-binding protein [K15580]
- CP316_03960: ABC transporter permease subunit [K15581]
- CP316_03965: ABC transporter permease subunit [K15582]
- CP316_03970: dipeptide ABC transporter ATP-binding protein [K10823]
- CP316_03255: ABC transporter substrate-binding protein [K02035]
- CP316_06045: peptide ABC transporter [K02035]
- CP316_07920: ABC transporter substrate-binding protein [K02035]
- CP316_07965: ABC transporter substrate-binding protein [K02035]
- CP316_09850: ABC transporter substrate-binding protein [K02035]
- CP316_03260: ABC transporter permease subunit [K02033]
- CP316_07925: ABC transporter permease subunit [K02033]
- CP316_07960: ABC transporter permease subunit [K02033]
- CP316_09845: ABC transporter permease subunit [K02033]
- CP316_10635: ABC transporter permease subunit [K02033]
- CP316_03265: ABC transporter permease subunit [K02034]
- CP316_07930: ABC transporter permease subunit [K02034]
- CP316_09840: ATP-binding cassette domain-containing protein [K02031]
- CP316_10640: ATP-binding cassette domain-containing protein [K02031]
- CP316_03270: ATP-binding cassette domain-containing protein [K02031]
- CP316_07935: ATP-binding cassette domain-containing protein [K02031]
- CP316_07980: ATP-binding cassette domain-containing protein [K02031]
- yidC (CP316_10365): membrane protein insertase YidC [K03217]
- yidC (CP316_10845): membrane protein insertase YidC [K03217]
- CP316_08300: S8 family serine peptidase [K14645; EC 3.4.21.-]
- secE (CP316_01635): preprotein translocase subunit SecE [K03073]
- secG (CP316_05715): preprotein translocase subunit SecG [K03075]
- secY (CP316_02085): preprotein translocase subunit SecY [K03076]
- yajC (CP316_06060): preprotein translocase subunit YajC [K03210]
- secA (CP316_02750): preprotein translocase subunit SecA [K03070; EC 7.4.2.8]
- secA2 (CP316_05175): accessory Sec system translocase SecA2 [K03070; EC 7.4.2.8]
- ftsY (CP316_06875): signal recognition particle-docking protein FtsY [K03110]
- CP316_06860: signal recognition particle protein [K03106; EC 3.6.5.4]
